Pathway: Atrazine degradation - Sulfurospirillum diekertiae ACSTCE
KEGG pathway sult00791
Organism: Sulfurospirillum diekertiae ACSTCE (Prokaryotes > Bacteria > Campylobacterota > Sulfurospirillum)
Derived from the reference map by orthology, which does not show that the pathway is active here.
Only part of this genome's gene assignments is listed here.
Class: Metabolism > Xenobiotics biodegradation and metabolism

Reactions:
* Urea => CO2. Urea + H2O <=> CO2 + 2 Ammonia (R00131, EC 3.5.1.5). Catalysed by urease subunit alpha: ureC (FA592_05290); urease subunit gamma/beta: FA592_05295.
* Urea => Urea-1-carboxylate. ATP + Urea + HCO3- <=> ADP + Orthophosphate + Urea-1-carboxylate (R00774, EC 6.3.4.6). Catalysed by urea/guanidine carboxylase: uca (FA592_05960).
* Urea-1-carboxylate => CO2. Urea-1-carboxylate + H2O <=> 2 CO2 + 2 Ammonia (R00005, EC 3.5.1.54). Catalysed by allophanate hydrolase: atzF (FA592_05950).
* Urea => HCO3-. Urea + 2 H2O <=> HCO3- + 2 Ammonia (R13420, EC 3.5.1.5). Catalysed by urease subunit alpha: ureC; urease subunit gamma/beta: FA592_05295.
* ATP + Guanidine + HCO3- <=> ADP + Orthophosphate + Carboxyguanidine (R13626, EC 6.3.4.26). Catalysed by urea/guanidine carboxylase: uca.
